# Valine, leucine and isoleucine biosynthesis - Clavispora lusitaniae ATCC 42720
KEGG pathway clu00290
Organism: Clavispora lusitaniae ATCC 42720 (Eukaryotes > Fungi > Ascomycetes > Pichiomycetes)
Derived from the reference map by orthology, which does not show that the pathway is active here.
Class: Metabolism > Amino acid metabolism

Valine/isoleucine biosynthesis, pyruvate => valine / 2-oxobutanoate => isoleucine (module M00019, complete in this genome):
1. Pyruvate => (S)-2-Acetolactate. (S)-2-Acetolactate + CO2 <=> 2 Pyruvate (R00226, EC 2.2.1.6). Catalysed by acetolactate synthase I/II/III large subunit: CLUG_02660; acetolactate synthase I/III small subunit: CLUG_01967.
2. (S)-2-Acetolactate <=> 3-Hydroxy-3-methyl-2-oxobutanoic acid (R05071, EC 1.1.1.86). Catalysed by ketol-acid reductoisomerase: CLUG_01479.
3. 3-Hydroxy-3-methyl-2-oxobutanoic acid <=> (R)-2,3-Dihydroxy-3-methylbutanoate. (R)-2,3-Dihydroxy-3-methylbutanoate + NADP+ <=> 3-Hydroxy-3-methyl-2-oxobutanoic acid + NADPH + H+ (R04440, EC 1.1.1.86). Catalysed by ketol-acid reductoisomerase: CLUG_01479.
- Alternative to steps 2-3: (S)-2-Acetolactate => (R)-2,3-Dihydroxy-3-methylbutanoate. (R)-2,3-Dihydroxy-3-methylbutanoate + NADP+ <=> (S)-2-Acetolactate + NADPH + H+ (R04439, EC 1.1.1.86). Catalysed by ketol-acid reductoisomerase: CLUG_01479.
4. (R)-2,3-Dihydroxy-3-methylbutanoate => 3-Methyl-2-oxobutanoic acid. (R)-2,3-Dihydroxy-3-methylbutanoate <=> 3-Methyl-2-oxobutanoic acid + H2O (R04441, EC 4.2.1.9). Catalysed by dihydroxy-acid dehydratase: CLUG_01217.
5. 3-Methyl-2-oxobutanoic acid => L-Valine. L-Valine + 2-Oxoglutarate <=> 3-Methyl-2-oxobutanoic acid + L-Glutamate (R01214, EC 2.6.1.42). Catalysed by branched-chain amino acid aminotransferase: CLUG_00446.
6. New starting compound: 2-Oxobutanoate => (S)-2-Aceto-2-hydroxybutanoate. Pyruvate + 2-Oxobutanoate <=> (S)-2-Aceto-2-hydroxybutanoate + CO2 (R08648, EC 2.2.1.6). Catalysed by acetolactate synthase I/II/III large subunit: CLUG_02660; acetolactate synthase I/III small subunit: CLUG_01967.
7. (S)-2-Aceto-2-hydroxybutanoate <=> (R)-3-Hydroxy-3-methyl-2-oxopentanoate (R05069, EC 1.1.1.86). Catalysed by ketol-acid reductoisomerase: CLUG_01479.
8. (R)-3-Hydroxy-3-methyl-2-oxopentanoate <=> (R)-2,3-Dihydroxy-3-methylpentanoate. (R)-2,3-Dihydroxy-3-methylpentanoate + NADP+ <=> (R)-3-Hydroxy-3-methyl-2-oxopentanoate + NADPH + H+ (R05068, EC 1.1.1.86). Catalysed by ketol-acid reductoisomerase: CLUG_01479.
9. (R)-2,3-Dihydroxy-3-methylpentanoate => (S)-3-Methyl-2-oxopentanoic acid. (R)-2,3-Dihydroxy-3-methylpentanoate <=> (S)-3-Methyl-2-oxopentanoic acid + H2O (R05070, EC 4.2.1.9). Catalysed by dihydroxy-acid dehydratase: CLUG_01217.
10. (S)-3-Methyl-2-oxopentanoic acid => L-Isoleucine. L-Isoleucine + 2-Oxoglutarate <=> (S)-3-Methyl-2-oxopentanoic acid + L-Glutamate (R02199, EC 2.6.1.42). Catalysed by branched-chain amino acid aminotransferase: CLUG_00446.

Leucine biosynthesis, 2-oxoisovalerate => 2-oxoisocaproate (module M00432, complete in this genome):
1. 3-Methyl-2-oxobutanoic acid + Acetyl-CoA => alpha-Isopropylmalate. alpha-Isopropylmalate + CoA <=> Acetyl-CoA + 3-Methyl-2-oxobutanoic acid + H2O (R01213, EC 2.3.3.13). Catalysed by 2-isopropylmalate synthase: CLUG_03441, CLUG_00506.
2. alpha-Isopropylmalate <=> (2R,3S)-3-Isopropylmalate. alpha-Isopropylmalate <=> 2-Isopropylmaleate + H2O (R03968, EC 4.2.1.33). Catalysed by 3-isopropylmalate dehydratase: CLUG_05286. Then: (2R,3S)-3-Isopropylmalate <=> 2-Isopropylmaleate + H2O (R04001, EC 4.2.1.33). Catalysed by 3-isopropylmalate dehydratase: CLUG_05286.
3. (2R,3S)-3-Isopropylmalate => 4-Methyl-2-oxopentanoate. (2R,3S)-3-Isopropylmalate + NAD+ <=> (2S)-2-Isopropyl-3-oxosuccinate + NADH + H+ (R04426, EC 1.1.1.85). Catalysed by 3-isopropylmalate dehydrogenase: CLUG_05354. Then: 4-Methyl-2-oxopentanoate + CO2 <=> (2S)-2-Isopropyl-3-oxosuccinate (R01652). Non-enzymatic.

Further reactions:
- L-Threonine => 2-Oxobutanoate. L-Threonine <=> 2-Oxobutanoate + Ammonia (R00996, EC 4.3.1.19). Catalysed by threonine dehydratase: CLUG_04553; L-serine/L-threonine ammonia-lyase: CLUG_02858, CLUG_01246.
- D-erythro-3-Methylmalate => 2-Oxobutanoate. 2-Oxobutanoate + CO2 + NADH + H+ <=> D-erythro-3-Methylmalate + NAD+ (R00994, EC 1.1.1.85). Catalysed by 3-isopropylmalate dehydrogenase: CLUG_05354.
- L-Leucine <=> 4-Methyl-2-oxopentanoate. L-Leucine + 2-Oxoglutarate <=> 4-Methyl-2-oxopentanoate + L-Glutamate (R01090, EC 2.6.1.42). Catalysed by branched-chain amino acid aminotransferase: CLUG_00446.

Compounds on the reference map, across all species:
Pyruvate; Acetyl-CoA; 2-Oxobutanoate; L-Leucine; 3-Methyl-2-oxobutanoic acid; L-Valine; L-Threonine; 4-Methyl-2-oxopentanoate; L-Isoleucine; (S)-3-Methyl-2-oxopentanoic acid; 2-Methylmaleate; alpha-Isopropylmalate; (R)-2-Methylmalate; 2-Isopropylmaleate; 3-Hydroxy-3-methyl-2-oxobutanoic acid; (2S)-2-Isopropyl-3-oxosuccinate; (R)-2,3-Dihydroxy-3-methylbutanoate; (2R,3S)-3-Isopropylmalate; (S)-2-Aceto-2-hydroxybutanoate; (R)-2,3-Dihydroxy-3-methylpentanoate; (S)-2-Acetolactate; D-erythro-3-Methylmalate; (R)-3-Hydroxy-3-methyl-2-oxopentanoate

Modules complete in this genome:
- Valine/isoleucine biosynthesis, pyruvate => valine / 2-oxobutanoate => isoleucine (M00019)
- Isoleucine biosynthesis, threonine => 2-oxobutanoate => isoleucine (M00570)
- Leucine biosynthesis, 2-oxoisovalerate => 2-oxoisocaproate (M00432)

Related pathways:
- Glycine, serine and threonine metabolism; Valine, leucine and isoleucine degradation; Pyruvate metabolism
